Arginine and proline metabolism in Mycolicibacterium iranicum
Subsystem of 912594.4 (emmamglass/ProbioticsAndWomensHealth), a genome-scale metabolic model of Mycolicibacterium iranicum. It holds 38 reactions and 93 genes.
The model file names no subsystems; reactions are grouped by the subsystem or pathway that their identifiers have in BiGG, VMH, KEGG or MetaCyc, so a group may be only a fragment of its pathway.
Gene identifiers with a prefix, such as mauu:NCTC10437_03802, appear to be sequence matches in KEGG and can belong to other species.

1. Creatinine iminohydrolase, EC 3.5.4.1, 3.5.4.21
   Creatinine + H2O + H+ <=> N-Methylhydantoin + NH3  (cytosol)
   Genes: mauu:NCTC10437_03802 or sfa:Sfla_2548

2. 5-Aminopentanoate:lipoate oxidoreductase (cyclizing), EC 1.21.4.1
   (R)-Lipoic acid + 5-Aminopentanoate <=> D-Proline + Dihydrolipoate  (cytosol)
   Genes: mdu:MDUV_09570 or mauu:NCTC10437_00269 or mdu:MDUV_09580 or mauu:NCTC10437_03529 or myo:OEM_16650 or mva:Mvan_5585 or mauu:NCTC10437_04699 or mdu:MDUV_09740 or mdu:MDUV_00200 or mauu:NCTC10437_00541 or mgi:Mflv_1277 or mdx:BTO20_08055 or mauu:NCTC10437_03697 or mye:AB431_14525 or mdu:MDUV_10120 or mauu:NCTC10437_04709 or mauu:NCTC10437_02865 or mva:Mvan_4922

3. 2-N-acetyl-L-ornithine:2-oxoglutarate 5-aminotransferase, EC 2.6.1.11
   2-Oxoglutarate + N-Acetylornithine <=> 2-Acetamido-5-oxopentanoate + L-Glutamate  (cytosol)
   Genes: mva:Mvan_3311

4. 2-N-acetyl-L-ornithine:L-glutamate N-acetyltransferase, EC 2.3.1.35
   N-Acetylornithine + L-Glutamate <=> Ornithine + N-Acetyl-L-glutamate  (cytosol)
   Genes: mauu:NCTC10437_03161

5. L-Ornithine Ammonia-Lyase (Cyclizing; L-Proline-Forming), EC 4.3.1.12
   Ornithine => L-Proline + NH3  (cytosol)
   Genes: car:cauri_1343

6. 1-pyrroline-5-carboxylate reductase, EC 1.5.1.2
   NADP + L-Proline <=> 1-Pyrroline-5-carboxylate + NADPH + 2 H+  (cytosol)
   Genes: mva:Mvan_0837

7. 1-pyrroline-5-carboxylate reductase, EC 1.5.1.2
   NAD + L-Proline <=> NADH + 2 H+ + 1-Pyrroline-5-carboxylate  (cytosol)
   Genes: mva:Mvan_0837

8. Proline Racemase, EC 5.1.1.4
   L-Proline => D-Proline  (cytosol)
   Genes: hdi:HDIA_0807

9. L-Ornithine:2-oxo-acid aminotransferase, EC 2.6.1.13
   2-Oxoglutarate + Ornithine <=> L-Glutamate5-semialdehyde + L-Glutamate  (cytosol)
   Genes: gru:GCWB2_08140 or mauu:NCTC10437_01069

10. Amino-Acid N-Acetyltransferase, EC 2.3.1.1
   Acetyl-CoA + L-Glutamate => CoA + H+ + N-Acetyl-L-glutamate  (cytosol)
   Genes: mauu:NCTC10437_03161 or ade:Adeh_1022 or kal:KALB_932 or rpb:RPB_3736 or mva:Mvan_2394 or mvq:MYVA_0569

11. ACETYLGLUTKIN-RXN, EC 2.7.2.8
   ATP + N-Acetyl-L-glutamate <=> n-acetylglutamyl-phosphate + ADP  (cytosol)
   Genes: msp:Mspyr1_28700

12. N-Acetyl-G-Glutamyl-Phosphate Reductase, Irreversible, Mitochondrial, EC 1.2.1.38
   NADPH + H+ + n-acetylglutamyl-phosphate <=> NADP + Phosphate + 2-Acetamido-5-oxopentanoate  (cytosol)
   Genes: mauu:NCTC10437_03162

13. L-erythro-4-Hydroxyglutamate:2-oxoglutarate aminotransferase, EC 2.6.1.1, 2.6.1.23
   (2S,4R)-2-amino-4-hydroxypentanedioate + 2-Oxoglutarate <=> (2R)-2-hydroxy-4-oxopentanedioate + L-Glutamate  (cytosol)
   Genes: thep:DYI95_001560

14. ATP-L-glutamate 5-phosphotransferase, EC 2.7.2.11
   ATP + L-Glutamate <=> L-Glutamyl 5-phosphate + ADP  (cytosol)
   Genes: mva:Mvan_3943

15. Glutamate-5-Semialdehyde Dehydrogenase, Glyoxysome, EC 1.2.1.41
   NADPH + H+ + L-Glutamyl 5-phosphate => NADP + Phosphate + L-Glutamate5-semialdehyde  (cytosol)
   Genes: mvq:MYVA_3765

16. L-Glutamate 5-semialdehyde:NAD+ oxidoreductase, EC 1.2.1.88, 1.5.1.12
   H2O + NAD + L-Glutamate5-semialdehyde <=> NADH + L-Glutamate + 2 H+  (cytosol)
   Genes: mauu:NCTC10437_04256

17. putrescine:2-oxoglutarate aminotransferase, EC 2.6.1.29, 2.6.1.82
   2-Oxoglutarate + Putrescine <=> L-Glutamate + 4-Aminobutanal  (cytosol)
   Genes: merd:EB233_22470

18. 4-Aminobutyraldehyde:NAD+ oxidoreductase, EC 1.2.1.3
   4-Aminobutanal + H2O + NADP <=> NADPH + 2 H+ + GABA  (cytosol)
   Genes: mva:Mvan_4156 or mgo:AFA91_08340 or msp:Mspyr1_36850 or rop:ROP_pROB01-04030 or bxe:Bxe_A0172 or mauu:NCTC10437_01352 or mdu:MDUV_09910 or mdu:MDUV_09510 or mgi:Mflv_4119 or mgi:Mflv_1600 or mdu:MDUV_52250 or mauu:NCTC10437_00246 or mauu:NCTC10437_00103 or rme:Rmet_4856 or mdu:MDUV_29440

19. 1-pyrroline dehydrogenase, EC 1.2.1.-, 1.2.1.19, 1.2.1.3
   H2O + NAD + 4-Aminobutanal <=> NADH + 2 H+ + GABA  (cytosol)
   Genes: mva:Mvan_4156 or mgo:AFA91_08340 or msp:Mspyr1_36850 or rop:ROP_pROB01-04030 or bxe:Bxe_A0172 or mauu:NCTC10437_01352 or mdu:MDUV_09910 or mdu:MDUV_09510 or mgi:Mflv_4119 or mgi:Mflv_1600 or mdu:MDUV_52250 or mauu:NCTC10437_00246 or mauu:NCTC10437_00103 or rme:Rmet_4856 or mdu:MDUV_29440

20. putrescine:pyruvate aminotransferase, EC 2.6.1.-, 2.6.1.113, 2.6.1.29
   Putrescine + Pyruvate <=> L-Alanine + 4-Aminobutanal  (cytosol)
   Genes: tro:trd_1080

21. Carbamoyl-phosphate:L-ornithine carbamoyltransferase, EC 2.1.3.3
   Ornithine + Carbamoylphosphate => Phosphate + H+ + Citrulline  (cytosol)
   Genes: mva:Mvan_1390 or mvq:MYVA_2794

22. Ornithine Decarboxylase, EC 4.1.1.17
   Ornithine + H+ => CO2 + Putrescine  (cytosol)
   Genes: mvq:MYVA_4693 or gln:F1C58_07895

23. 4-Guanidinobutanamide amidohydrolase, EC 3.5.1.4
   4-Guanidinobutanamide + H2O => NH3 + 4-Guanidinobutanoate  (cytosol)
   Genes: mauu:NCTC10437_02860 or fbt:D770_25305 or mauu:NCTC10437_02065 or mva:Mvan_3824 or mtem:GCE86_24145 or mrh:MycrhN_1728 or vei:Veis_0353 or lagg:B0E33_10030 or mvq:MYVA_1393

24. 4-Guanidinobutanoate amidinohydrolase, EC 3.5.3.7
   4-Guanidinobutanoate + H2O => Urea + GABA  (cytosol)
   Genes: mauu:NCTC10437_02918

25. HPROa, EC 1.5.1.2
   trans-4-Hydroxy-L-proline + NAD <=> 3-Hydroxy-L-1-pyrroline-5-carboxylate + NADH + 2 H+  (cytosol)
   Genes: mva:Mvan_0837

26. L-hydroxyproline dehydrogenase (NADP), EC 1.5.1.2
   NADP + trans-4-Hydroxy-L-proline <=> NADPH + 2 H+ + 3-Hydroxy-L-1-pyrroline-5-carboxylate  (cytosol)
   Genes: mva:Mvan_0837

27. Urea-1-carboxylate amidohydrolase, EC 3.5.1.54
   Allophanate + H2O + 3 H+ => 2 CO2 + 2 NH3  (cytosol)
   Genes: mva:Mvan_4052 or acb:A1S_1269 or mauu:NCTC10437_02946 or ndp:E2C04_14660 or mthn:4412656_02192

28. N-Carbamoylputrescine amidohydrolase, EC 3.5.1.53
   N-Carbamoylputrescine + H2O + 2 H+ => CO2 + NH3 + Putrescine  (cytosol)
   Genes: rmg:Rhom172_1568 or mauu:NCTC10437_00964 or mamo:A6B35_14495 or bpy:Bphyt_0051

29. N-Acetylputrescine:oxygen, EC 1.4.3.4
   N-Acetylputrescine + H2O + O2 => NH3 + H2O2 + N4-Acetylaminobutanal  (cytosol)
   Genes: mva:Mvan_1178 or mauu:NCTC10437_01674 or mgi:Mflv_1230 or nja:NSJP_2584

30. N4-Acetylaminobutanal:NAD+ oxidoreductase, EC 1.2.1.3
   N4-Acetylaminobutanal + H2O + NAD <=> 4-Acetamidobutanoate + NADH + 2 H+  (cytosol)
   Genes: mva:Mvan_4156 or mgo:AFA91_08340 or msp:Mspyr1_36850 or rop:ROP_pROB01-04030 or bxe:Bxe_A0172 or mauu:NCTC10437_01352 or mdu:MDUV_09910 or mdu:MDUV_09510 or mgi:Mflv_4119 or mgi:Mflv_1600 or mdu:MDUV_52250 or mauu:NCTC10437_00246 or mauu:NCTC10437_00103 or rme:Rmet_4856 or mdu:MDUV_29440

31. Creatinine amidohydrolase, EC 3.5.2.10
   Creatinine + H2O <=> Creatine  (cytosol)
   Genes: mva:Mvan_1298 or simp:C6571_05115

32. ARGDC, EC 4.1.1.19
   L-Arginine + H+ <=> CO2 + Agmatine  (cytosol)
   Genes: noo:FE634_19630

33. Agmatinase, EC 3.5.3.11
   Agmatine + H2O => Urea + Putrescine  (cytosol)
   Genes: mauu:NCTC10437_00160 or mgi:Mflv_0094

34. ARGININE-DEIMINASE-RXN, EC 3.5.3.6
   H2O + L-Arginine => Citrulline + NH3  (cytosol)
   Genes: mauu:NCTC10437_04531 or mauu:NCTC10437_03573

35. rxn05124, EC 1.4.3.-, 1.4.3.M3
   gamma-L-Glutamylputrescine + H2O + O2 => gamma-glutamyl-gamma-butyraldehyde + NH3 + H2O2  (cytosol)
   Genes: bstg:WT74_06360 or hat:RC74_13675 or btt:HD73_0482

36. L-erythro-4-Hydroxyglutamate:NAD+ oxidoreductase, EC 1.5.1.12, 1.5.99.8
   4-Hydroxy-L-glutamate + NADH + 2 H+ <=> L-4-Hydroxyglutamatesemialdehyde + H2O + NAD  (cytosol)
   Genes: mauu:NCTC10437_04256

37. AtPAO1, EC 1.5.3.16, 1.5.3.17
   H2O + O2 + Spermine => H2O2 + Spermidine + 3-Aminopropanal  (cytosol)
   Genes: mrh:MycrhN_3787

38. Polyamine:Oxygen Oxidoreductase (3-Aminopropanal Or 3-Acetamidopropanal-Forming), EC 1.5.3.17
   H2O + O2 + Spermidine => H2O2 + Putrescine + 3-Aminopropanal  (cytosol)
   Genes: mrh:MycrhN_3787